Pflur_iSB1139 (auz107/DS_Lab): Uptake
Organism: an organism or community that the file does not name
103 reactions.

1. H+ uptake
   ->

2. H2O uptake
   ->

3. K+ uptake
   -> Closed in the default model.

4. Na+ uptake
   -> Closed in the default model.

5. Heme uptake
   -> ATP [cytoplasm] + protoheme IX [extracellular] Closed in the default model.

Boundary reactions, extracellular, closed by default: 2-dehydro-D-gluconate; 2-hydroxyethanesulfonate; 3-phenylpropionate; 4-aminobutyrate; acetate; allantoin; alpha-ketoglutarate; choline sulfate; choline; citrate; CO2; coenzyme B12; cytosine; D-alanine; Decanoate (n-C10:0); D-cysteine; Dodecanoate (n-C12:0); D-fructose; D-galactonate; D-glucarate; D-lactate; D-malate; D-methionine; D-ribose; D-serine; D-xylose; ethanesulfonate; fumarate; gluconate; glyceraldehyde; glycerol; glycine betaine; glycine; glycolate; HCO3-; Hexadecanoate (n-C16:0); Hg0; homoserine; Hexanoate (n-C6:0); isocitrate; L-alanine; L-arabinose; L-arginine; L-aspartate; L-carnitine; L-cysteine; L-glutamate; L-glutamine; L-histidine; L-isoleucine; L-lactate; L-leucine; L-lysine; L-methionine; L-ornithine; L-phenylalanine; L-proline; L-serine; L-threonine; L-tryptophan; L-tyrosine; L-valine; malate; malonate; maltose; mannitol; mannose; methanesulfonate; nicotinamide mononucleotide; nitrite; NO3-; pentanesulfonate; phosphonate; p-hydroxybenzoate; putrescine; sn-glycerol-3-phosphate; spermidine; succinate; taurine; thiosulfate; trehalose; tetradecanoate (n-C14:0); uracil; xanthine.

Boundary reactions, extracellular, enters the system: ammonia; beta-D-glucose; Ca2+; chloride; Co2+; Fe2+; H2; Mg2+; Mn2+; Mo2+; phosphate; sulfate; Zn2+.

Boundary reactions, extracellular, both ways: O2.